A KEGG organism pathway
Organism: Crinalium epipsammum (Prokaryotes > Bacteria > Cyanobacteriota > Crinalium)
Genes are placed on KEGG's reference pathway by orthology. The organism may not use every step.

Reaction sequence 1:
1) Pyruvate => (S)-2-Acetolactate. (S)-2-Acetolactate + CO2 <=> 2 Pyruvate (R00226, EC 2.2.1.6). Catalysed by acetolactate synthase I/II/III large subunit: Cri9333_0191, Cri9333_3128; acetolactate synthase I/III small subunit: Cri9333_4237.
2) (S)-2-Acetolactate <=> 3-Hydroxy-3-methyl-2-oxobutanoic acid (R05071, EC 1.1.1.86). Catalysed by ketol-acid reductoisomerase: Cri9333_3281.
3) 3-Hydroxy-3-methyl-2-oxobutanoic acid => (R)-2,3-Dihydroxy-3-methylbutanoate. (R)-2,3-Dihydroxy-3-methylbutanoate + NADP+ <=> 3-Hydroxy-3-methyl-2-oxobutanoic acid + NADPH + H+ (R04440, EC 1.1.1.86). Catalysed by ketol-acid reductoisomerase: Cri9333_3281.
* Alternative to steps 2-3: (S)-2-Acetolactate => (R)-2,3-Dihydroxy-3-methylbutanoate. (R)-2,3-Dihydroxy-3-methylbutanoate + NADP+ <=> (S)-2-Acetolactate + NADPH + H+ (R04439, EC 1.1.1.86). Catalysed by ketol-acid reductoisomerase: Cri9333_3281.
4) (R)-2,3-Dihydroxy-3-methylbutanoate => 3-Methyl-2-oxobutanoic acid. (R)-2,3-Dihydroxy-3-methylbutanoate <=> 3-Methyl-2-oxobutanoic acid + H2O (R04441, EC 4.2.1.9). Catalysed by dihydroxy-acid dehydratase: Cri9333_1348.
5) 3-Methyl-2-oxobutanoic acid <=> L-Valine. L-Valine + 2-Oxoglutarate <=> 3-Methyl-2-oxobutanoic acid + L-Glutamate (R01214, EC 2.6.1.42). Catalysed by branched-chain amino acid aminotransferase: Cri9333_3337.
6) New starting compound: 2-Oxobutanoate => (S)-2-Aceto-2-hydroxybutanoate. Pyruvate + 2-Oxobutanoate <=> (S)-2-Aceto-2-hydroxybutanoate + CO2 (R08648, EC 2.2.1.6). Catalysed by acetolactate synthase I/II/III large subunit: Cri9333_0191, Cri9333_3128; acetolactate synthase I/III small subunit: Cri9333_4237.
7) (S)-2-Aceto-2-hydroxybutanoate <=> (R)-3-Hydroxy-3-methyl-2-oxopentanoate (R05069, EC 1.1.1.86). Catalysed by ketol-acid reductoisomerase: Cri9333_3281.
8) (R)-3-Hydroxy-3-methyl-2-oxopentanoate => (R)-2,3-Dihydroxy-3-methylpentanoate. (R)-2,3-Dihydroxy-3-methylpentanoate + NADP+ <=> (R)-3-Hydroxy-3-methyl-2-oxopentanoate + NADPH + H+ (R05068, EC 1.1.1.86). Catalysed by ketol-acid reductoisomerase: Cri9333_3281.
9) (R)-2,3-Dihydroxy-3-methylpentanoate => (S)-3-Methyl-2-oxopentanoic acid. (R)-2,3-Dihydroxy-3-methylpentanoate <=> (S)-3-Methyl-2-oxopentanoic acid + H2O (R05070, EC 4.2.1.9). Catalysed by dihydroxy-acid dehydratase: Cri9333_1348.
10) (S)-3-Methyl-2-oxopentanoic acid <=> L-Isoleucine. L-Isoleucine + 2-Oxoglutarate <=> (S)-3-Methyl-2-oxopentanoic acid + L-Glutamate (R02199, EC 2.6.1.42). Catalysed by branched-chain amino acid aminotransferase: Cri9333_3337.

Reaction sequence 2:
1) L-Aspartate => 4-Phospho-L-aspartate. ATP + L-Aspartate <=> ADP + 4-Phospho-L-aspartate (R00480, EC 2.7.2.4). Catalysed by aspartate kinase: Cri9333_1096.
2) 4-Phospho-L-aspartate => L-Aspartate 4-semialdehyde. L-Aspartate 4-semialdehyde + Orthophosphate + NADP+ <=> 4-Phospho-L-aspartate + NADPH + H+ (R02291, EC 1.2.1.11). Catalysed by aspartate-semialdehyde dehydrogenase: Cri9333_3952.
3) L-Aspartate 4-semialdehyde => (2S,4S)-4-Hydroxy-2,3,4,5-tetrahydrodipicolinate. L-Aspartate 4-semialdehyde + Pyruvate <=> (2S,4S)-4-Hydroxy-2,3,4,5-tetrahydrodipicolinate + H2O (R10147, EC 4.3.3.7). Catalysed by 4-hydroxy-tetrahydrodipicolinate synthase: Cri9333_3953.
4) (2S,4S)-4-Hydroxy-2,3,4,5-tetrahydrodipicolinate => 2,3,4,5-Tetrahydrodipicolinate. 2,3,4,5-Tetrahydrodipicolinate + NAD+ + H2O <=> (2S,4S)-4-Hydroxy-2,3,4,5-tetrahydrodipicolinate + NADH + H+ (R04198, EC 1.17.1.8). Catalysed by 4-hydroxy-tetrahydrodipicolinate reductase: Cri9333_1758. Alternatively: 2,3,4,5-Tetrahydrodipicolinate + NADP+ + H2O <=> (2S,4S)-4-Hydroxy-2,3,4,5-tetrahydrodipicolinate + NADPH + H+ (R04199, EC 1.17.1.8). Catalysed by 4-hydroxy-tetrahydrodipicolinate reductase: Cri9333_1758.
5) 2,3,4,5-Tetrahydrodipicolinate => LL-2,6-Diaminoheptanedioate. LL-2,6-Diaminoheptanedioate + 2-Oxoglutarate <=> 2,3,4,5-Tetrahydrodipicolinate + L-Glutamate + H2O (R07613, EC 2.6.1.83). Catalysed by LL-diaminopimelate aminotransferase: Cri9333_0850, Cri9333_4506.
6) LL-2,6-Diaminoheptanedioate <=> meso-2,6-Diaminoheptanedioate (R02735, EC 5.1.1.7). Catalysed by diaminopimelate epimerase: Cri9333_3600.
7) meso-2,6-Diaminoheptanedioate => L-Lysine. meso-2,6-Diaminoheptanedioate <=> L-Lysine + CO2 (R00451, EC 4.1.1.20). Catalysed by diaminopimelate decarboxylase: Cri9333_0175.

Reaction sequence 3:
1) Glycerone phosphate <=> D-Glyceraldehyde 3-phosphate. D-Glyceraldehyde 3-phosphate <=> Glycerone phosphate (R01015, EC 5.3.1.1). Catalysed by triosephosphate isomerase (TIM): Cri9333_4395.
2) D-Glyceraldehyde 3-phosphate <=> 3-Phospho-D-glyceroyl phosphate. D-Glyceraldehyde 3-phosphate + Orthophosphate + NAD+ <=> 3-Phospho-D-glyceroyl phosphate + NADH + H+ (R01061, EC 1.2.1.59). Catalysed by glyceraldehyde-3-phosphate dehydrogenase (NAD(P)+) (phosphorylating): Cri9333_2336. Alternatively: D-Glyceraldehyde 3-phosphate + Orthophosphate + NADP+ <=> 3-Phospho-D-glyceroyl phosphate + NADPH + H+ (R01063, EC 1.2.1.59). Catalysed by glyceraldehyde-3-phosphate dehydrogenase (NAD(P)+) (phosphorylating): Cri9333_2336.
3) 3-Phospho-D-glyceroyl phosphate <=> 3-Phospho-D-glycerate. ATP + 3-Phospho-D-glycerate <=> ADP + 3-Phospho-D-glyceroyl phosphate (R01512, EC 2.7.2.3). Catalysed by phosphoglycerate kinase: Cri9333_3901.
4) 3-Phospho-D-glycerate <=> 2-Phospho-D-glycerate. 2-Phospho-D-glycerate <=> 3-Phospho-D-glycerate (R01518, EC 5.4.2.12). Catalysed by 2,3-bisphosphoglycerate-independent phosphoglycerate mutase: Cri9333_2285.
5) 2-Phospho-D-glycerate <=> Phosphoenolpyruvate. 2-Phospho-D-glycerate <=> Phosphoenolpyruvate + H2O (R00658, EC 4.2.1.11). Catalysed by enolase 1/2/3: Cri9333_2053.
6) Phosphoenolpyruvate => Pyruvate. ATP + Pyruvate <=> ADP + Phosphoenolpyruvate (R00200, EC 2.7.1.40). Catalysed by pyruvate kinase: Cri9333_1381.

Reaction sequence 4:
1) Chorismate => Anthranilate. Chorismate + Ammonia <=> Anthranilate + Pyruvate + H2O (R00985, EC 4.1.3.27). Catalysed by anthranilate synthase component I: Cri9333_1827; anthranilate synthase component II: Cri9333_3436. Alternatively: Chorismate + L-Glutamine <=> Anthranilate + Pyruvate + L-Glutamate (R00986, EC 4.1.3.27). Catalysed by anthranilate synthase component I: Cri9333_1827; anthranilate synthase component II: Cri9333_3436.
2) Anthranilate => N-(5-Phospho-D-ribosyl)anthranilate. N-(5-Phospho-D-ribosyl)anthranilate + Diphosphate <=> Anthranilate + 5-Phospho-alpha-D-ribose 1-diphosphate (R01073, EC 2.4.2.18). Catalysed by anthranilate phosphoribosyltransferase: Cri9333_1858.
3) N-(5-Phospho-D-ribosyl)anthranilate <=> 1-(2-Carboxyphenylamino)-1-deoxy-D-ribulose 5-phosphate (R03509, EC 5.3.1.24). Catalysed by phosphoribosylanthranilate isomerase: Cri9333_4410.
4) 1-(2-Carboxyphenylamino)-1-deoxy-D-ribulose 5-phosphate => Indoleglycerol phosphate. 1-(2-Carboxyphenylamino)-1-deoxy-D-ribulose 5-phosphate <=> Indoleglycerol phosphate + CO2 + H2O (R03508, EC 4.1.1.48). Catalysed by indole-3-glycerol phosphate synthase: Cri9333_3574.
5) Indoleglycerol phosphate => L-Tryptophan. L-Serine + Indoleglycerol phosphate <=> L-Tryptophan + D-Glyceraldehyde 3-phosphate + H2O (R02722, EC 4.2.1.20). Catalysed by tryptophan synthase alpha chain: Cri9333_3505; tryptophan synthase beta chain: Cri9333_1472.

Reaction sequence 5:
1) L-Aspartate => 4-Phospho-L-aspartate. Reaction R00480 (Cri9333_1096), as in step 1 of reaction sequence 2.
2) 4-Phospho-L-aspartate => L-Aspartate 4-semialdehyde. Reaction R02291 (Cri9333_3952), as in step 2 of reaction sequence 2.
3) L-Aspartate 4-semialdehyde => L-Homoserine. L-Homoserine + NAD+ <=> L-Aspartate 4-semialdehyde + NADH + H+ (R01773, EC 1.1.1.3). Catalysed by homoserine dehydrogenase: Cri9333_3052. Alternatively: L-Homoserine + NADP+ <=> L-Aspartate 4-semialdehyde + NADPH + H+ (R01775, EC 1.1.1.3). Catalysed by homoserine dehydrogenase: Cri9333_3052.
4) L-Homoserine => O-Phospho-L-homoserine. ATP + L-Homoserine <=> ADP + O-Phospho-L-homoserine (R01771, EC 2.7.1.39). Catalysed by homoserine kinase: Cri9333_1469.
5) O-Phospho-L-homoserine => L-Threonine. O-Phospho-L-homoserine + H2O <=> L-Threonine + Orthophosphate (R01466, EC 4.2.3.1). Catalysed by threonine synthase: Cri9333_1684, Cri9333_4358.

Reaction sequence 6:
1) L-Glutamate => N-Acetyl-L-glutamate. Acetyl-CoA + L-Glutamate <=> CoA + N-Acetyl-L-glutamate (R00259, EC 2.3.1.1). Catalysed by glutamate N-acetyltransferase / amino-acid N-acetyltransferase: Cri9333_3323.
2) N-Acetyl-L-glutamate => N-Acetyl-L-glutamate 5-phosphate. ATP + N-Acetyl-L-glutamate <=> ADP + N-Acetyl-L-glutamate 5-phosphate (R02649, EC 2.7.2.8). Catalysed by acetylglutamate kinase: Cri9333_2837.
3) N-Acetyl-L-glutamate 5-phosphate => N-Acetyl-L-glutamate 5-semialdehyde. N-Acetyl-L-glutamate 5-semialdehyde + Orthophosphate + NADP+ <=> N-Acetyl-L-glutamate 5-phosphate + NADPH + H+ (R03443, EC 1.2.1.38). Catalysed by N-acetyl-gamma-glutamyl-phosphate reductase: Cri9333_2055.
4) N-Acetyl-L-glutamate 5-semialdehyde => N-Acetylornithine. N-Acetylornithine + 2-Oxoglutarate <=> N-Acetyl-L-glutamate 5-semialdehyde + L-Glutamate (R02283, EC 2.6.1.11). Catalysed by acetylornithine/N-succinyldiaminopimelate aminotransferase: Cri9333_2208.
5) N-Acetylornithine => L-Ornithine. N-Acetylornithine + L-Glutamate <=> L-Ornithine + N-Acetyl-L-glutamate (R02282, EC 2.3.1.35). Catalysed by glutamate N-acetyltransferase / amino-acid N-acetyltransferase: Cri9333_3323.

Reaction sequence 7:
1) D-Fructose 6-phosphate + D-Glyceraldehyde 3-phosphate <=> D-Erythrose 4-phosphate + D-Xylulose 5-phosphate (R01067, EC 2.2.1.1). Catalysed by transketolase: Cri9333_1766.
2) D-Erythrose 4-phosphate + D-Fructose 6-phosphate <=> Sedoheptulose 7-phosphate + D-Glyceraldehyde 3-phosphate. Sedoheptulose 7-phosphate + D-Glyceraldehyde 3-phosphate <=> D-Erythrose 4-phosphate + D-Fructose 6-phosphate (R08575, EC 2.2.1.2). Catalysed by transaldolase: Cri9333_3167, Cri9333_3610.
3) Sedoheptulose 7-phosphate + D-Glyceraldehyde 3-phosphate <=> D-Ribose 5-phosphate + D-Xylulose 5-phosphate (R01641, EC 2.2.1.1). Catalysed by transketolase: Cri9333_1766.
4) D-Xylulose 5-phosphate <=> D-Ribulose 5-phosphate. D-Ribulose 5-phosphate <=> D-Xylulose 5-phosphate (R01529, EC 5.1.3.1). Catalysed by ribulose-phosphate 3-epimerase: Cri9333_4537.
5) D-Ribulose 5-phosphate <=> D-Ribose 5-phosphate. D-Ribose 5-phosphate <=> D-Ribulose 5-phosphate (R01056, EC 5.3.1.6). Catalysed by ribose 5-phosphate isomerase A: Cri9333_3801.

Reaction sequence 8:
1) Oxaloacetate + Acetyl-CoA => Citrate. Citrate + CoA <=> Acetyl-CoA + H2O + Oxaloacetate (R00351, EC 2.3.3.1). Catalysed by citrate synthase: Cri9333_3518.
2) Citrate => Isocitrate. Citrate <=> cis-Aconitate + H2O (R01325, EC 4.2.1.3). Catalysed by aconitate hydratase 2 / 2-methylisocitrate dehydratase: Cri9333_4659. Then: Isocitrate <=> cis-Aconitate + H2O (R01900, EC 4.2.1.3). Catalysed by aconitate hydratase 2 / 2-methylisocitrate dehydratase: Cri9333_4659. Alternatively: Citrate <=> Isocitrate (R01324, EC 4.2.1.3). Catalysed by aconitate hydratase 2 / 2-methylisocitrate dehydratase: Cri9333_4659.
3) Isocitrate => 2-Oxoglutarate. Isocitrate + NADP+ <=> Oxalosuccinate + NADPH + H+ (R01899, EC 1.1.1.42). Catalysed by isocitrate dehydrogenase: Cri9333_3205. Then: Oxalosuccinate <=> 2-Oxoglutarate + CO2 (R00268, EC 1.1.1.42). Catalysed by isocitrate dehydrogenase: Cri9333_3205. Alternatively: Isocitrate + NADP+ <=> 2-Oxoglutarate + CO2 + NADPH + H+ (R00267, EC 1.1.1.42). Catalysed by isocitrate dehydrogenase: Cri9333_3205.

Reaction sequence 9:
1) L-Glutamate => L-Glutamyl 5-phosphate. ATP + L-Glutamate <=> ADP + L-Glutamyl 5-phosphate (R00239, EC 2.7.2.11). Catalysed by glutamate 5-kinase: Cri9333_R0026.
2) L-Glutamyl 5-phosphate => L-Glutamate 5-semialdehyde. L-Glutamate 5-semialdehyde + Orthophosphate + NADP+ <=> L-Glutamyl 5-phosphate + NADPH + H+ (R03313, EC 1.2.1.41). Catalysed by glutamate-5-semialdehyde dehydrogenase: Cri9333_1108, Cri9333_1844.
3) L-Glutamate 5-semialdehyde => (S)-1-Pyrroline-5-carboxylate. L-Glutamate 5-semialdehyde <=> (S)-1-Pyrroline-5-carboxylate + H2O (R03314). Non-enzymatic.
4) (S)-1-Pyrroline-5-carboxylate => L-Proline. L-Proline + NADP+ <=> (S)-1-Pyrroline-5-carboxylate + NADPH + H+ (R01251, EC 1.5.1.2). Catalysed by pyrroline-5-carboxylate reductase: Cri9333_3765.

Reaction sequence 10:
1) Carbamoyl phosphate + L-Ornithine => L-Citrulline. Carbamoyl phosphate + L-Ornithine <=> Orthophosphate + L-Citrulline (R01398, EC 2.1.3.3). Catalysed by ornithine carbamoyltransferase: Cri9333_0891.
2) L-Citrulline + L-Aspartate => N-(L-Arginino)succinate. ATP + L-Citrulline + L-Aspartate <=> AMP + Diphosphate + N-(L-Arginino)succinate (R01954, EC 6.3.4.5). Catalysed by argininosuccinate synthase: Cri9333_4490.
3) N-(L-Arginino)succinate => L-Arginine + Fumarate. N-(L-Arginino)succinate <=> Fumarate + L-Arginine (R01086, EC 4.3.2.1). Catalysed by argininosuccinate lyase: Cri9333_1985.

Reaction sequence 11:
1) L-Serine => O-Acetyl-L-serine. L-Serine + Acetyl-CoA <=> O-Acetyl-L-serine + CoA (R00586, EC 2.3.1.30). Catalysed by serine O-acetyltransferase: Cri9333_3621.
2) O-Acetyl-L-serine + Hydrogen sulfide => L-Cysteine. O-Acetyl-L-serine + Hydrogen sulfide <=> L-Cysteine + Acetate (R00897, EC 2.5.1.47). Catalysed by cysteine synthase: Cri9333_1780, Cri9333_4370.

Reaction sequence 12 (genes listed for only part of it):
1) 5-Phospho-alpha-D-ribose 1-diphosphate => 1-(5-Phospho-D-ribosyl)-ATP. 1-(5-Phospho-D-ribosyl)-ATP + Diphosphate <=> ATP + 5-Phospho-alpha-D-ribose 1-diphosphate (R01071, EC 2.4.2.17). Catalysed by ATP phosphoribosyltransferase: Cri9333_1860; ATP phosphoribosyltransferase regulatory subunit: Cri9333_4034.
2) 1-(5-Phospho-D-ribosyl)-ATP => Phosphoribosyl-AMP. 1-(5-Phospho-D-ribosyl)-ATP + H2O <=> Phosphoribosyl-AMP + Diphosphate (R04035, EC 3.6.1.31). Catalysed by phosphoribosyl-AMP cyclohydrolase / phosphoribosyl-ATP pyrophosphohydrolase: Cri9333_2100.
3) Phosphoribosyl-AMP => 5-(5-Phospho-D-ribosylaminoformimino)-1-(5-phosphoribosyl)-imidazole-4-carboxamide. Phosphoribosyl-AMP + H2O <=> 5-(5-Phospho-D-ribosylaminoformimino)-1-(5-phosphoribosyl)-imidazole-4-carboxamide (R04037, EC 3.5.4.19). Catalysed by phosphoribosyl-AMP cyclohydrolase / phosphoribosyl-ATP pyrophosphohydrolase: Cri9333_2100.
4) 5-(5-Phospho-D-ribosylaminoformimino)-1-(5-phosphoribosyl)-imidazole-4-carboxamide <=> N-(5'-Phospho-D-1'-ribulosylformimino)-5-amino-1-(5''-phospho-D-ribosyl)-4-imidazolecarboxamide (R04640, EC 5.3.1.16). Catalysed by phosphoribosylformimino-5-aminoimidazole carboxamide ribotide isomerase: Cri9333_2020.
5) N-(5'-Phospho-D-1'-ribulosylformimino)-5-amino-1-(5''-phospho-D-ribosyl)-4-imidazolecarboxamide => D-erythro-1-(Imidazol-4-yl)glycerol 3-phosphate. N-(5'-Phospho-D-1'-ribulosylformimino)-5-amino-1-(5''-phospho-D-ribosyl)-4-imidazolecarboxamide + L-Glutamine <=> D-erythro-1-(Imidazol-4-yl)glycerol 3-phosphate + 1-(5'-Phosphoribosyl)-5-amino-4-imidazolecarboxamide + L-Glutamate (R04558, EC 4.3.2.10). Catalysed by imidazole glycerol-phosphate synthase subunit HisF: Cri9333_1802; imidazole glycerol-phosphate synthase subunit HisH: Cri9333_1059.
6) D-erythro-1-(Imidazol-4-yl)glycerol 3-phosphate => 3-(Imidazol-4-yl)-2-oxopropyl phosphate. D-erythro-1-(Imidazol-4-yl)glycerol 3-phosphate <=> 3-(Imidazol-4-yl)-2-oxopropyl phosphate + H2O (R03457, EC 4.2.1.19). Catalysed by imidazoleglycerol-phosphate dehydratase: Cri9333_1409.
7) 3-(Imidazol-4-yl)-2-oxopropyl phosphate => L-Histidinol phosphate. L-Histidinol phosphate + 2-Oxoglutarate <=> 3-(Imidazol-4-yl)-2-oxopropyl phosphate + L-Glutamate (R03243, EC 2.6.1.9). Catalysed by histidinol-phosphate aminotransferase: Cri9333_0108, Cri9333_2501.
8) L-Histidinol phosphate => L-Histidinol. Reaction R03013. No gene is listed for this step.
9) L-Histidinol => L-Histidinal. L-Histidinol + NAD+ <=> L-Histidinal + NADH + H+ (R03012, EC 1.1.1.23). Catalysed by histidinol dehydrogenase: Cri9333_2686.
10) L-Histidinal => L-Histidine. L-Histidinal + H2O + NAD+ <=> L-Histidine + NADH + H+ (R01163, EC 1.1.1.23). Catalysed by histidinol dehydrogenase: Cri9333_2686.

Reaction sequence 13 (genes listed for only part of it):
1) L-Aspartate => 4-Phospho-L-aspartate. Reaction R00480 (Cri9333_1096), as in step 1 of reaction sequence 2.
2) 4-Phospho-L-aspartate => L-Aspartate 4-semialdehyde. Reaction R02291 (Cri9333_3952), as in step 2 of reaction sequence 2.
3) L-Aspartate 4-semialdehyde => L-Homoserine. Reaction R01773 (Cri9333_3052), as in step 3 of reaction sequence 5. Alternatively: Reaction R01775 (Cri9333_3052), as in step 3 of reaction sequence 5.
4) L-Homoserine => O-Succinyl-L-homoserine. Reaction R01777. No gene is listed for this step.
5) O-Succinyl-L-homoserine => L-Cystathionine. O-Succinyl-L-homoserine + L-Cysteine <=> L-Cystathionine + Succinate (R03260, EC 2.5.1.48). Catalysed by cystathionine gamma-synthase: Cri9333_3849.
6) From the product of step 3: L-Homoserine => O-Phospho-L-homoserine. Reaction R01771 (Cri9333_1469), as in step 4 of reaction sequence 5.
7) O-Phospho-L-homoserine => L-Cystathionine. Reaction R13363. No gene is listed for this step.
8) L-Cystathionine => L-Homocysteine. Reaction R01286. No gene is listed for this step.
9) L-Homocysteine => L-Methionine. 5-Methyltetrahydrofolate + L-Homocysteine <=> Tetrahydrofolate + L-Methionine (R00946, EC 2.1.1.13). Catalysed by 5-methyltetrahydrofolate--homocysteine methyltransferase: Cri9333_0042.

Reaction sequence 14 (genes listed for only part of it):
1) Phosphoenolpyruvate + D-Erythrose 4-phosphate => 2-Dehydro-3-deoxy-D-arabino-heptonate 7-phosphate. Phosphoenolpyruvate + D-Erythrose 4-phosphate + H2O <=> 2-Dehydro-3-deoxy-D-arabino-heptonate 7-phosphate + Orthophosphate (R01826, EC 2.5.1.54). Catalysed by 3-deoxy-7-phosphoheptulonate synthase: Cri9333_0098.
2) 2-Dehydro-3-deoxy-D-arabino-heptonate 7-phosphate => 3-Dehydroquinate. 2-Dehydro-3-deoxy-D-arabino-heptonate 7-phosphate <=> 3-Dehydroquinate + Orthophosphate (R03083, EC 4.2.3.4). Catalysed by 3-dehydroquinate synthase: Cri9333_1050.
3) 3-Dehydroquinate => 3-Dehydroshikimate. 3-Dehydroquinate <=> 3-Dehydroshikimate + H2O (R03084, EC 4.2.1.10). Catalysed by 3-dehydroquinate dehydratase II: Cri9333_0132.
4) 3-Dehydroshikimate => Shikimate. Reaction R02413. No gene is listed for this step.
5) Shikimate => Shikimate 3-phosphate. ATP + Shikimate <=> ADP + Shikimate 3-phosphate (R02412, EC 2.7.1.71). Catalysed by shikimate kinase: Cri9333_2836.
6) Shikimate 3-phosphate => 5-O-(1-Carboxyvinyl)-3-phosphoshikimate. Phosphoenolpyruvate + Shikimate 3-phosphate <=> Orthophosphate + 5-O-(1-Carboxyvinyl)-3-phosphoshikimate (R03460, EC 2.5.1.19). Catalysed by 3-phosphoshikimate 1-carboxyvinyltransferase: Cri9333_3929.
7) 5-O-(1-Carboxyvinyl)-3-phosphoshikimate => Chorismate. 5-O-(1-Carboxyvinyl)-3-phosphoshikimate <=> Chorismate + Orthophosphate (R01714, EC 4.2.3.5). Catalysed by chorismate synthase: Cri9333_1918.

Reaction sequence 15:
1) Chorismate <=> Prephenate (R01715, EC 5.4.99.5). Catalysed by chorismate mutase: Cri9333_2573.
2) Prephenate => Phenylpyruvate. Prephenate <=> Phenylpyruvate + H2O + CO2 (R01373, EC 4.2.1.51). Catalysed by prephenate dehydratase: Cri9333_3025.
3) Phenylpyruvate => L-Phenylalanine. L-Phenylalanine + 2-Oxoglutarate <=> Phenylpyruvate + L-Glutamate (R00694, EC 2.6.1.1, 2.6.1.9). Catalysed by aspartate aminotransferase: Cri9333_0088; histidinol-phosphate aminotransferase: Cri9333_0108, Cri9333_2501.

Reaction sequence 16 (genes listed for only part of it):
1) Pyruvate => (R)-2-Methylmalate. Reaction R07399. No gene is listed for this step.
2) (R)-2-Methylmalate => 2-Methylmaleate. (R)-2-Methylmalate <=> 2-Methylmaleate + H2O (R03896, EC 4.2.1.35). Catalysed by 3-isopropylmalate/(R)-2-methylmalate dehydratase large subunit: Cri9333_3477; 3-isopropylmalate/(R)-2-methylmalate dehydratase small subunit: Cri9333_2421.
3) 2-Methylmaleate => D-erythro-3-Methylmalate. 2-Methylmaleate + H2O <=> D-erythro-3-Methylmalate (R03898, EC 4.2.1.35). Catalysed by 3-isopropylmalate/(R)-2-methylmalate dehydratase large subunit: Cri9333_3477; 3-isopropylmalate/(R)-2-methylmalate dehydratase small subunit: Cri9333_2421.
4) D-erythro-3-Methylmalate => 2-Oxobutanoate. 2-Oxobutanoate + CO2 + NADH + H+ <=> D-erythro-3-Methylmalate + NAD+ (R00994, EC 1.1.1.85). Catalysed by 3-isopropylmalate dehydrogenase: Cri9333_4283.

Reaction sequence 17 (genes listed for only part of it):
1) D-Ribulose 5-phosphate + Formaldehyde <=> D-arabino-Hex-3-ulose 6-phosphate. Reaction R05338. No gene is listed for this step.
2) D-arabino-Hex-3-ulose 6-phosphate <=> D-Fructose 6-phosphate. Reaction R05339. No gene is listed for this step.
3) D-Fructose 6-phosphate <=> D-Fructose 1,6-bisphosphate. ATP + D-Fructose 6-phosphate <=> ADP + D-Fructose 1,6-bisphosphate (R00756, EC 2.7.1.11). Catalysed by ATP-dependent phosphofructokinase / diphosphate-dependent phosphofructokinase: Cri9333_3615.
4) D-Fructose 1,6-bisphosphate <=> D-Glyceraldehyde 3-phosphate. D-Fructose 1,6-bisphosphate <=> Glycerone phosphate + D-Glyceraldehyde 3-phosphate (R01068, EC 4.1.2.13). Catalysed by fructose-bisphosphate aldolase, class II: Cri9333_1042.

Further reactions:
* N-Succinyl-2-L-amino-6-oxoheptanedioate => N-Succinyl-LL-2,6-diaminoheptanedioate. N-Succinyl-LL-2,6-diaminoheptanedioate + 2-Oxoglutarate <=> N-Succinyl-2-L-amino-6-oxoheptanedioate + L-Glutamate (R04475, EC 2.6.1.17). Catalysed by acetylornithine/N-succinyldiaminopimelate aminotransferase: Cri9333_2208.
* L-Threonine => 2-Oxobutanoate. L-Threonine <=> 2-Oxobutanoate + Ammonia (R00996, EC 4.3.1.19). Catalysed by threonine dehydratase: Cri9333_2653.
* L-Methionine => S-Adenosyl-L-methionine. Orthophosphate + Diphosphate + S-Adenosyl-L-methionine <=> ATP + L-Methionine + H2O (R00177, EC 2.5.1.6). Catalysed by S-adenosylmethionine synthetase: Cri9333_2273.
* 3-Phospho-D-glycerate <=> 3-Phosphonooxypyruvate. 3-Phospho-D-glycerate + NAD+ <=> 3-Phosphonooxypyruvate + NADH + H+ (R01513, EC 1.1.1.95). Catalysed by D-3-phosphoglycerate dehydrogenase / 2-oxoglutarate reductase: Cri9333_1821.
* 3-(4-Hydroxyphenyl)pyruvate => L-Tyrosine. L-Tyrosine + 2-Oxoglutarate <=> 3-(4-Hydroxyphenyl)pyruvate + L-Glutamate (R00734, EC 2.6.1.1, 2.6.1.9). Catalysed by aspartate aminotransferase: Cri9333_0088; histidinol-phosphate aminotransferase: Cri9333_0108, Cri9333_2501.
* L-Arogenate => L-Phenylalanine. L-Arogenate <=> L-Phenylalanine + H2O + CO2 (R00691, EC 4.2.1.51). Catalysed by prephenate dehydratase: Cri9333_3025.
* D-Ribose 5-phosphate => 5-Phospho-alpha-D-ribose 1-diphosphate. ATP + D-Ribose 5-phosphate <=> AMP + 5-Phospho-alpha-D-ribose 1-diphosphate (R01049, EC 2.7.6.1). Catalysed by ribose-phosphate pyrophosphokinase: Cri9333_3821.
* 3-Methyl-2-oxobutanoic acid => alpha-Isopropylmalate. alpha-Isopropylmalate + CoA <=> Acetyl-CoA + 3-Methyl-2-oxobutanoic acid + H2O (R01213, EC 2.3.3.13). Catalysed by 2-isopropylmalate synthase: Cri9333_0380, Cri9333_1253, Cri9333_2997.
* alpha-Isopropylmalate => (2R,3S)-3-Isopropylmalate. (2R,3S)-3-Isopropylmalate <=> alpha-Isopropylmalate (R10170, EC 4.2.1.33). Catalysed by 3-isopropylmalate/(R)-2-methylmalate dehydratase large subunit: Cri9333_3477; 3-isopropylmalate/(R)-2-methylmalate dehydratase small subunit: Cri9333_2421.
* (2R,3S)-3-Isopropylmalate => 4-Methyl-2-oxopentanoate. (2R,3S)-3-Isopropylmalate + NAD+ <=> 4-Methyl-2-oxopentanoate + CO2 + NADH + H+ (R10052, EC 1.1.1.85). Catalysed by 3-isopropylmalate dehydrogenase: Cri9333_4283.
* L-Aspartate <=> Oxaloacetate. L-Aspartate + 2-Oxoglutarate <=> Oxaloacetate + L-Glutamate (R00355, EC 2.6.1.1). Catalysed by aspartate aminotransferase: Cri9333_0088.
* L-Aspartate => L-Asparagine. ATP + L-Aspartate + L-Glutamine + H2O <=> AMP + Diphosphate + L-Asparagine + L-Glutamate (R00578, EC 6.3.5.4). Catalysed by asparagine synthase (glutamine-hydrolysing): Cri9333_3496, Cri9333_4298.
* L-Glutamate => L-Glutamine. ATP + L-Glutamate + Ammonia <=> ADP + Orthophosphate + L-Glutamine (R00253, EC 6.3.1.2). Catalysed by glutamine synthetase: Cri9333_4402.
* L-Glutamine => L-Glutamate. 2 L-Glutamate + NADP+ <=> L-Glutamine + 2-Oxoglutarate + NADPH + H+ (R00114, EC 1.4.1.13). Catalysed by glutamate synthase (NADPH) small chain: Cri9333_0788.
* Glycine <=> L-Serine. 5,10-Methylenetetrahydrofolate + Glycine + H2O <=> Tetrahydrofolate + L-Serine (R00945, EC 2.1.2.1). Catalysed by glycine hydroxymethyltransferase: Cri9333_0135.
* L-Serine => Pyruvate. L-Serine <=> Pyruvate + Ammonia (R00220, EC 4.3.1.19). Catalysed by threonine dehydratase: Cri9333_2653.
* (S)-1-Pyrroline-5-carboxylate => L-Proline. L-Proline + NAD+ <=> (S)-1-Pyrroline-5-carboxylate + NADH + H+ (R01248, EC 1.5.1.2). Catalysed by pyrroline-5-carboxylate reductase: Cri9333_3765.
* O-Phospho-L-serine => L-Cysteine. O-Phospho-L-serine + Hydrogen sulfide <=> L-Cysteine + Orthophosphate (R07274, EC 2.5.1.47). Catalysed by cysteine synthase: Cri9333_1780, Cri9333_4370.
* L-Histidinol => L-Histidine. L-Histidinol + 2 NAD+ + H2O <=> L-Histidine + 2 NADH + 2 H+ (R01158, EC 1.1.1.23). Catalysed by histidinol dehydrogenase: Cri9333_2686.
* L-Leucine <=> 4-Methyl-2-oxopentanoate. L-Leucine + 2-Oxoglutarate <=> 4-Methyl-2-oxopentanoate + L-Glutamate (R01090, EC 2.6.1.42). Catalysed by branched-chain amino acid aminotransferase: Cri9333_3337.

Name of this pathway: Biosynthesis of amino acids - Crinalium epipsammum
KEGG pathway cep01230
Class: Pathway map

This map presents a modular architecture of the biosynthesis pathways of twenty amino acids, which may be viewed as consisting of the core part and its extensions. The core part is the KEGG module for conversion of three-carbon compounds from glyceraldehyde-3P to pyruvate, together with the pathways around serine and glycine. This KEGG module is the most conserved one in the KEGG MODULE database and is found in almost all the completely sequenced genomes. The extensions are the pathways containing the reaction modules RM001, RM033, RM032, and RM002 for biosynthesis of branched-chain amino acids (left) and basic amino acids (bottom), and the pathways for biosynthesis of histidine and aromatic amino acids (top right). It is interesting to note that the so-called essential amino acids that cannot be synthesized in human and other organisms generally appear in these extensions. Furthermore, the bottom extension of basic amino acids appears to be most divergent containing multiple pathways for lysine biosynthesis and multiple gene sets for arginine biosynthesis.

Modules complete in this genome:
* Lysine biosynthesis, DAP aminotransferase pathway, aspartate => lysine (M00527)
* Valine/isoleucine biosynthesis, pyruvate => valine / 2-oxobutanoate => isoleucine (M00019)
* Cysteine biosynthesis, serine => cysteine (M00021)
* Tryptophan biosynthesis, chorismate => tryptophan (M00023)
* Ornithine biosynthesis, glutamate => ornithine (M00028)
* Citrate cycle, first carbon oxidation, oxaloacetate => 2-oxoglutarate (M00010)
* Glycolysis, core module involving three-carbon compounds (M00002)
* PRPP biosynthesis, ribose-5P => PRPP (M00005)
* Pentose phosphate pathway, non-oxidative phase, fructose-6P => ribose-5P (M00007)
* Proline biosynthesis, glutamate => proline (M00015)
* Threonine biosynthesis, aspartate => homoserine => threonine (M00018)
* Isoleucine biosynthesis, threonine => 2-oxobutanoate => isoleucine (M00570)
* Leucine biosynthesis, 2-oxoisovalerate => 2-oxoisocaproate (M00432)
* Arginine biosynthesis, ornithine => arginine (M00844)
